NAD Metabolism in Peptoniphilus indolicus ATCC 29427
Subsystem of EMBL GEMs Peptoniphilus indolicus ATCC 29427, a genome-scale metabolic model of Peptoniphilus indolicus ATCC 29427. It holds 6 reactions and 4 genes.
The model file names no subsystems; reactions are grouped by the subsystem or pathway that their identifiers have in BiGG, VMH, KEGG or MetaCyc, so a group may be only a fragment of its pathway.

1. Nicotinate-mononucleotide adenylyltransferase, EC 6.3.5.1
   ATP + Deamino-NAD+ + L-Glutamine + H2O → AMP + L-Glutamate + H+ + NAD+ + Diphosphate  (cytosol)
   Genes: WP_004820930.1

2. Nicotinamide ribonucleotide phosphohydrolase, EC 3.1.3.5
   H2O + NMN → Phosphate + N Ribosylnicotinamide C11H15N2O5  (cytosol)
   Genes: WP_004819536.1

3. Purine nucleoside phosphorylase, EC 2.4.2.1
   Phosphate + N Ribosylnicotinamide C11H15N2O5 ⇌ H+ + Nicotinamide + Alpha-D-Ribose 1-phosphate  (cytosol)
   Genes: WP_004820835.1 or WP_004823044.1

4. Nucleotide phosphatase, EC 2.4.2.1
   H+ + Nicotinate + Alpha-D-Ribose 1-phosphate → Phosphate + Nicotinate D-ribonucleoside  (cytosol)
   Genes: WP_004820835.1

5. Nicotinate D-ribonucleotide synthase (ATP), EC 2.7.1.173
   ATP + Nicotinate D-ribonucleoside → ADP + H+ + Nicotinate D-ribonucleotide  (cytosol)

6. 5'-nucleotidase, EC 3.1.3.5
   H2O + Nicotinate D-ribonucleotide → Phosphate + Nicotinate D-ribonucleoside  (cytosol)
   Genes: WP_004819536.1